One subsystem of AGORA 1.03 Campylobacter hyointestinalis subsp. hyointestinalis LMG 9260, a genome-scale metabolic model of Campylobacter hyointestinalis subsp. hyointestinalis LMG 9260: 14 reactions and 9 genes.

1. NAD Kinase, EC 2.7.1.23
   ATP + Nicotinamide adenine dinucleotide -> ADP + proton + Nicotinamide adenine dinucleotide phosphate  (cytosol)
   Genes: g.240203.CDS.1228

2. NAD kinase (dTTP), EC 2.7.1.23
   dTTP + Nicotinamide adenine dinucleotide -> dTDP + proton + Nicotinamide adenine dinucleotide phosphate  (cytosol)
   Genes: g.240203.CDS.1228

3. quinolinate synthase, EC 2.5.1.72
   Dihydroxyacetone phosphate + Iminoaspartate -> 2 Water + hydrogenphosphate + quinolinate(2-)  (cytosol)
   Genes: g.240203.CDS.1382

4. Nicotinate-Nucleotide Diphosphorylase (Carboxylating), EC 2.4.2.19
   2 proton + 5-Phospho-alpha-D-ribose 1-diphosphate + quinolinate(2-) -> carbon dioxide + Nicotinate D-ribonucleotide + Diphosphate  (cytosol)
   Genes: g.240203.CDS.1329

5. Nicotinate-Nucleotide Adenylyltransferase, EC 2.7.7.1, 2.7.7.18
   ATP + proton + Nicotinate D-ribonucleotide -> Deamino-NAD+ + Diphosphate  (cytosol)
   Genes: g.240203.CDS.935 or g.240203.CDS.935

6. NAD synthase (nh3), EC 6.3.1.5, 6.3.5.1
   ATP + Deamino-NAD+ + Ammonium -> AMP + proton + Nicotinamide adenine dinucleotide + Diphosphate  (cytosol)
   Genes: g.240203.CDS.1057

7. NAD Synthase (Glutamine-Hydrolysing), EC 6.3.5.1
   ATP + Deamino-NAD+ + L-glutamine + Water -> AMP + L-glutamate(1-) + proton + Nicotinamide adenine dinucleotide + Diphosphate  (cytosol)

8. Nicotinate-nucleotide dimethylbenzimidazole phosphoribosyltransferase, EC 2.4.2.21
   5,6-Dimethylbenzimidazole + Nicotinate D-ribonucleotide -> N1-(5-Phospho-alpha-D-ribosyl)-5,6-dimethylbenzimidazole + proton + Nicotinate  (cytosol)
   Genes: unknown gene

9. NAPRTase, EC 2.4.2.11
   proton + Nicotinate + 5-Phospho-alpha-D-ribose 1-diphosphate -> Nicotinate D-ribonucleotide + Diphosphate  (cytosol)
   Genes: g.240203.CDS.28

10. nucleotide phosphatase, EC 2.4.2.1
   proton + Nicotinate + alpha-D-Ribose 1-phosphate <-> Nicotinate D-ribonucleoside + hydrogenphosphate  (cytosol)
   Genes: g.240203.CDS.1246

11. nicotinamide-nucleotide adenylyltransferase, EC 2.7.7.1, 2.7.7.18
   ATP + proton + NMN -> Nicotinamide adenine dinucleotide + Diphosphate  (cytosol)
   Genes: g.240203.CDS.935

12. NMN phosphatase
   ADP + proton + NMN -> ATP + N-Ribosylnicotinamide  (cytosol)
   Genes: g.240203.CDS.1233

13. Purine-Nucleoside Phosphorylase, EC 2.4.2, 2.4.2.1
   hydrogenphosphate + N-Ribosylnicotinamide <-> proton + Nicotinamide + alpha-D-Ribose 1-phosphate  (cytosol)
   Genes: g.240203.CDS.1246

14. Nicotinamide Ribotide (NMN) Synthetase, EC 2.4.2.12
   proton + Nicotinamide + 5-Phospho-alpha-D-ribose 1-diphosphate -> NMN + Diphosphate  (cytosol)
   Genes: g.240203.CDS.1872

Genes: g.240203.CDS.1228, g.240203.CDS.1057, g.240203.CDS.28, g.240203.CDS.935, g.240203.CDS.1233, g.240203.CDS.1872, g.240203.CDS.1329, g.240203.CDS.1246, g.240203.CDS.1382

Subsystem: NAD metabolism